AGORA2 Streptococcus agalactiae CCUG 44186: Glycine, serine, alanine, and threonine metabolism
Organism: Streptococcus agalactiae CCUG 44186
17 reactions and 19 genes.

1. O3-Acetyl-L-serine acetate-lyase (adding 3,4-dihydroxypyridin-1-yl) (ALSAR)
   3,4-Dihydroxypyridine + O-Acetyl-L-serine ⇌ 3-(3,4-Dihydroxypyridin-1-yl)-L-alanine + Acetate + 2 proton  (cytosol)
   Genes: WP_000262516.1 or SAG0074_RS116770

2. aspartate kinase, irreversible (ASPKi)
   L-aspartate + ATP → 4-Phospho-L-aspartate + ADP  (cytosol)
   Genes: 1105266.3.1091.peg

3. aspartate-semialdehyde dehydrogenase (ASAD), EC 1.2.1.11
   L-Aspartate 4-semialdehyde + Nicotinamide adenine dinucleotide phosphate + hydrogenphosphate ⇌ 4-Phospho-L-aspartate + proton + Nicotinamide adenine dinucleotide phosphate - reduced  (cytosol)
   Genes: 1105266.3.884_2.peg

4. choline dehydrogenase (CHOLD), EC 1.1.1.-, 1.1.1.1
   Choline + Nicotinamide adenine dinucleotide → betaine aldehyde + proton + Nicotinamide adenine dinucleotide - reduced  (cytosol)
   Genes: SAG0074_RS115885 or QOR44_RS07990 [WP_001200719.1] or SAG0074_RS115880

5. glycine cleavage complex (GCCb), EC 2.1.2.10
   S-Aminomethyldihydrolipoylprotein + 5,6,7,8-Tetrahydrofolate → Dihydrolipolprotein + 5,10-Methylenetetrahydrofolate + Ammonium  (cytosol)
   Genes: WP_000685108.1 or SAG0074_RS115750

6. Glycine Hydroxymethyltransferase, Reversible (GHMT2r), EC 2.1.2.1
   L-serine + 5,6,7,8-Tetrahydrofolate ⇌ Glycine + Water + 5,10-Methylenetetrahydrofolate  (cytosol)
   Genes: 1105266.3.903.peg

7. Threonine Aldolase (THRAr), EC 4.1.2.5
   L-threonine ⇌ Acetaldehyde + Glycine  (cytosol)
   Genes: 1105266.3.563.peg

8. glycerate dehydrogenase (GLYD), EC 1.1.1.29
   proton + 3-hydroxypyruvate + Nicotinamide adenine dinucleotide - reduced ⇌ D-glycerate + Nicotinamide adenine dinucleotide  (cytosol)
   Genes: SAG0074_RS114935 or SAG0074_RS114935 or SAG0074_RS114935

9. Glycerate dehydrogenase (NADP) (GLYDy), EC 1.1.1.79, 1.1.1.81
   proton + 3-hydroxypyruvate + Nicotinamide adenine dinucleotide phosphate - reduced ⇌ D-glycerate + Nicotinamide adenine dinucleotide phosphate  (cytosol)
   Genes: SAG0074_RS114935 or SAG0074_RS114935

10. homoserine dehydrogenase (NADH) (HSDx), EC 1.1.1.3
   L-homoserine + Nicotinamide adenine dinucleotide ⇌ L-Aspartate 4-semialdehyde + proton + Nicotinamide adenine dinucleotide - reduced  (cytosol)
   Genes: 1105266.3.949.peg

11. homoserine dehydrogenase (NADPH) (HSDy), EC 1.1.1.3
   L-homoserine + Nicotinamide adenine dinucleotide phosphate ⇌ L-Aspartate 4-semialdehyde + proton + Nicotinamide adenine dinucleotide phosphate - reduced  (cytosol)
   Genes: 1105266.3.949.peg

12. homoserine kinase (HSK), EC 2.7.1.39
   ATP + L-homoserine → ADP + proton + O-phosphonato-L-homoserine(2-)  (cytosol)
   Genes: 1105266.3.948_6.peg

13. Threonine Synthase (THRS), EC 4.2.3.1
   Water + O-phosphonato-L-homoserine(2-) → hydrogenphosphate + L-threonine  (cytosol)
   Genes: 1105266.3.1158.peg

14. L-Threonine Deaminase (THRD_L), EC 4.3.1.19
   L-threonine → 2-Oxobutanoate + Ammonium  (cytosol)

15. 3-Phospho-D-glycerateNAD+ 2-oxidoreductase (PGCDr), EC 1.1.1.95
   3-Phospho-D-glycerate + Nicotinamide adenine dinucleotide ⇌ 3-phosphonatooxypyruvate(3-) + proton + Nicotinamide adenine dinucleotide - reduced  (cytosol)
   Genes: 1105266.3.1567.peg or 1105266.3.1568.peg

16. Phosphoserine Transaminase (PSERT), EC 2.6.1.52
   3-phosphonatooxypyruvate(3-) + L-glutamate → 2-Oxoglutarate + O-Phospho-L-serine  (cytosol)
   Genes: 1105266.3.1570_2.peg

17. Phosphoserine Phosphatase (L-Serine) (PSP_L), EC 3.1.3.3
   Water + O-Phospho-L-serine → hydrogenphosphate + L-serine  (cytosol)
   Genes: 1105266.3.1819_4.peg